One subsystem of JX_bin_7_pep (JianfengLiu1/Biohydrogen_GEMs_iMeta), a genome-scale metabolic model of an organism or community that the file does not name: 5 reactions and 6 genes.
The model file names no subsystems; reactions are grouped by the subsystem or pathway that their identifiers have in BiGG, VMH, KEGG or MetaCyc, so a group may be only a fragment of its pathway.

1. Glutaminase, EC 1.4.1.13, 1.4.7.1, 3.5.1.2, 3.5.1.38, 4.3.3.6, 6.3.4.2, 6.3.5.2, 6.3.5.4, 6.3.5.5
   L-Glutamine + H2O => L-Glutamate + Ammonium  (cytosol)
   Genes: JX_bin_7_GM001357

2. Glutamate dehydrogenase  NAD, EC 1.4.1.2, 1.4.1.3, 1.4.1.4
   L-Glutamate + H2O + NAD+ <=> 2-Oxoglutarate + H+ + NADH + Ammonium  (cytosol)
   Genes: JX_bin_7_GM000383

3. Glutamate dehydrogenase (NADP), EC 1.4.1.13, 1.4.1.3, 1.4.1.4
   L-Glutamate + H2O + NADP+ <=> 2-Oxoglutarate + H+ + NADPH + Ammonium  (cytosol)
   Genes: JX_bin_7_GM001356

4. Glutamate synthase  NADH2, EC 1.4.1.14
   2-Oxoglutarate + L-Glutamine + H+ + NADH => 2 L-Glutamate + NAD+  (cytosol)
   Genes: JX_bin_7_GM001357 or (JX_bin_7_GM000071 and JX_bin_7_GM000194 and JX_bin_7_GM000195)

5. Glutamate synthase (NADPH), EC 1.4.1.13
   2-Oxoglutarate + L-Glutamine + H+ + NADPH => 2 L-Glutamate + NADP+  (cytosol)
   Genes: JX_bin_7_GM000195 or JX_bin_7_GM001357

Genes: JX_bin_7_GM000383, JX_bin_7_GM001356, JX_bin_7_GM001357, JX_bin_7_GM000071, JX_bin_7_GM000194, JX_bin_7_GM000195

Subsystem: Glutamate metabolism